One subsystem of metaCycRxns (SysBioChalmers/RAVEN), a genome-scale metabolic model of an organism or community that the file does not name: 3 reactions.

- Isopentenyldiphosphate <=> DMAPP. Isopentenyl-diphosphate delta3-delta2-isomerase (EC 5.3.3.2), no gene assigned.
- DMAPP + Isopentenyldiphosphate => Geranyldiphosphate + PPi. Dimethylallyl-diphosphate:isopentenyl-diphosphate (EC 2.5.1.1), no gene assigned.
- Isopentenyldiphosphate + Geranyldiphosphate => Farnesyldiphosphate + PPi. Geranyl-diphosphate:isopentenyl-diphosphate geranyltrans-transferase (EC 2.5.1.10), no gene assigned.

Subsystem: trans, trans-farnesyl diphosphate biosynthesis